AUG25_reduced_model_CF_ZeLa_P6_Bio17 (LewisLabUCSD/iCHO3K): FATTY ACID METABOLISM (part 3 of 7)
Organism: an organism or community that the file does not name
1173 reactions and 120 genes.

reaction | equation | compartment | EC | gene rule | PMID
HMR_2263: Very-Long-Chain 3-Oxoacyl Coenzyme A Synthase | H+ + malonyl coa c24h33n7o19p3s + nonadecanoyl coenzyme a -> co2 + CoA + 3-oxoheneicosanoyl coenzyme a | cytosol | - | Elovl5 or Elovl1 or Elovl4 or Elovl3 or Elovl7 or LOC100763438 or Elovl2 | -
HMR_2264: Very-Long-Chain 3-Oxoacyl Coenzyme A Reductase | H+ + NADPH + 3-oxoheneicosanoyl coenzyme a -> NADP+ + 3-hydroxyheneicosanoyl coenzyme a | cytosol | - | Hsd17b12 | -
HMR_2265: Very-Long-Chain (3R)-3-Hydroxyacyl Coenzyme A Dehydratase | 3-hydroxyheneicosanoyl coenzyme a -> h2o + (2e)-heneicosenoyl coenzyme a | cytosol | - | Hacd3 or Higd2a or Hacd1 or Hacd4 or Hacd2 | -
HMR_2266: Very-Long-Chain Enoyl Coenzyme A Reductase | H+ + NADPH + (2e)-heneicosenoyl coenzyme a -> NADP+ + heneicosanoyl coenzyme a | cytosol | - | Tecr or Tecrl | -
HMR_0309: Long-Chain-Fatty-Acid Coenzyme A Ligase | atp c10h12n5o13p3 + CoA + heneicosanoic acid <-> amp c10h12n5o7p + diphosphate + heneicosanoyl coenzyme a | cytosol | - | Acsl4 or Acsbg1 or Acsl3 or Acsbg2 or Slc27a2 or Acsl1 or Acsl6 or Acsl5 | -
HMR_0310: Palmitoyl Coenzyme A Hydrolase | h2o + heneicosanoyl coenzyme a -> H+ + CoA + heneicosanoic acid | cytosol | - | LOC100753222 or LOC100753824 or Acot7 or Baat or LOC100756541 or Them5 or Them4 or LOC100772859 or LOC100773433 or LOC118238884 | -
HMR_2699: Carnitine O-Palmitoyltransferase | CoA + heneicosanoylcarnitine <-> l-carnitine + heneicosanoyl coenzyme a | cytosol | - | Cpt1a or Cpt1c or Cpt1b | -
ARACHCPT1: carnitine transferase | arachidyl coenzyme a + l-carnitine <-> CoA + arachidyl carnitine | cytosol | - | Cpt1c or Cpt1b or Cpt1a | -
ARACHCRNt: transport into the mitochondria (carnitine) | arachidyl carnitine [cytosol] -> arachidyl carnitine [mitochondrion] | several | - | Slc25a20 | -
ARACHCPT2: carnitine transferase | CoA + arachidyl carnitine -> l-carnitine + arachidyl coenzyme a | mitochondrion | - | Cpt2 | -
FAOXC200180m: Beta oxidation of long chain fatty acid | h2o + CoA + NAD+ + FAD + arachidyl coenzyme a -> acetyl-coa + H+ + NADH + FADH2 + stearoyl-coa (n-c18:0coa) | mitochondrion | - | Acadm or Acadl or (Acadvl and Hadha and Hadhb and Decr1 and Eci1) or LOC100773350 or Eci2 | -
FAOXC180: Beta oxidation of long chain fatty acid | h2o + CoA + NAD+ + FAD + stearoyl-coa (n-c18:0coa) -> acetyl-coa + H+ + NADH + FADH2 + palmitoyl-coa (n-c16:0coa) | mitochondrion | - | Acadl and (Echs1 or Hadh or Hadha) and (Acaa2 or Hadhb) | -
FAOXC18C18OHm: Fatty Acid Beta Oxidation (C18->C18Oh), Mitochondrial | h2o + FAD + stearoyl-coa (n-c18:0coa) -> FADH2 + 3-hydroxyoctadecanoyl-coa(4-) | mitochondrion | - | (Acadl or Acadvl) and Hadha | -
HMR_3115: acyl-CoA dehydrogenase (n-C18:0) | FAD + stearoyl-coa (n-c18:0coa) -> FADH2 + trans-octadec-2-enoyl-coa | mitochondrion | - | Acadm or Acadl or Acadvl or Acad9 | -
RE0344M: mitochondrial acyl-CoA thioesterase (C18:0) | h2o + stearoyl-coa (n-c18:0coa) -> CoA + H+ + octadecanoate (n-c18:0) | mitochondrion | 3.1.2.2 | Acot7 or Acot12 or Acot9 or Acot13 | -
HMR_3111: acyl-CoA dehydrogenase (n-C20:0) | FAD + arachidyl coenzyme a -> FADH2 + trans-2-icosenoyl-CoA(4-) | mitochondrion | - | Acadm or Acadl or Acadvl or Acad9 | -
HMR_3112: 3-hydroxyacyl-CoA dehydratase (n-C20:0) | h2o + trans-2-icosenoyl-CoA(4-) <-> 3-hydroxyeicosanoyl-coa (4-) | mitochondrion | - | Hadha | -
HMR_3113: 3-hydroxyacyl-CoA dehydrogenase (n-C20:0) | NAD+ + 3-hydroxyeicosanoyl-coa (4-) -> H+ + NADH + 3-oxoicosanoyl-coa(4-) | mitochondrion | - | Hadha or Hadh | -
HMR_3114: acetyl-CoA C-acyltransferase (n-C20:0) | CoA + 3-oxoicosanoyl-coa(4-) -> acetyl-coa + stearoyl-coa (n-c18:0coa) | mitochondrion | - | Acaa2 or Hadhb | -
RE0577M: RE0577 | h2o + arachidyl coenzyme a <-> CoA + H+ + arachidate | mitochondrion | - | LOC100772859 or Acot7 | -
C120CPT1: Production of Dodecanoylcarnitine | l-carnitine + dodecanoyl-coa (n-c12:0coa) <-> CoA + Lauroylcarnitine | cytosol | - | Cpt1a or Cpt1b or Cpt1c | -
C160CPT1: production of Palmitoylcarnitine | l-carnitine + palmitoyl-coa (n-c16:0coa) <-> CoA + L-Palmitoylcarnitine | cytosol | 2.3.1.21 | Cpt1c or Cpt1b or Cpt1a | -
C160CRNt: C160 transport into the mitochondria | L-Palmitoylcarnitine [cytosol] -> L-Palmitoylcarnitine [mitochondrion] | several | - | Slc25a20 | -
C161CPT1: Palmitoyl-CoA:L-carnitine O-palmitoyltransferase Fatty acid metabolism EC:2.3.1.21 | l-carnitine + hexadec-2-enoyl-CoA <-> CoA + Hexadecenoyl carnitine | cytosol | - | Cpt1c or Cpt1b or Cpt1a | -
C161CRNt: C161 transport into the mitochondria | Hexadecenoyl carnitine [cytosol] -> Hexadecenoyl carnitine [mitochondrion] | several | - | Slc25a20 | -
C161CPT2: transport of Hexadecenoyl-CoA into mitochondrial matrix | CoA + Hexadecenoyl carnitine -> l-carnitine + hexadec-2-enoyl-CoA | mitochondrion | - | Cpt2 | -
ACOAD161n9m: acyl-CoA dehydrogenase (n-9,C16:1) | FAD + hexadec-2-enoyl-CoA <-> FADH2 + trans,cis-hexadeca-2,9-dienoyl coenzyme a | mitochondrion | - | Acadm or Acadl or Acadvl or Acad9 | -
3HAD161n9m: 3-hydroxyacyl-CoA dehydratase (n-9,C16:1) | h2o + trans,cis-hexadeca-2,9-dienoyl coenzyme a <-> (S)-3-hydroxy-(9Z)-hexadecenoyl-CoA | mitochondrion | - | Echs1 or Hadha or Ehhadh | -
3HDH161n9m: 3-hydroxyacyl-CoA dehydrogenase (n-9,C16:1) | NAD+ + (S)-3-hydroxy-(9Z)-hexadecenoyl-CoA <-> H+ + NADH + 3-ketopalmitoleoyl-CoA | mitochondrion | - | Hadha or Ehhadh or Hadh or Hsd17b10 or Hadhb | -
ACOATE161m: mitochondrial acyl-CoA thioesterase (C16:1) | h2o + hexadec-2-enoyl-CoA -> CoA + H+ + hexadecenoate (n-c16:1) | mitochondrion | - | Acot7 or Acot9 or Acot13 or Them4 or Them5 or Acot11 | -
RE2912M: Long-Chain-Fatty-Acid- Coenzyme A Ligase | CoA + atp c10h12n5o13p3 + hexadecenoate (n-c16:1) -> amp c10h12n5o7p + diphosphate + hexadec-2-enoyl-CoA | mitochondrion | - | Acsl3 | -
FAOXC1611402m: Beta oxidation fatty acid | h2o + CoA + NAD+ + hexadec-2-enoyl-CoA -> acetyl-coa + H+ + NADH + tetradecanoyl-coa (n-c14:0coa) | mitochondrion | - | Hadha and Hadhb | -
C161CPT12: carnitine O-palmitoyltransferase | l-carnitine + trans-hexadec-2-enoyl-coa <-> CoA + trans-hexadec-2-enoyl carnitine | cytosol | - | Cpt1c or Cpt1b or Cpt1a | -
C161CRN2t: C161 transport into the mitochondria | trans-hexadec-2-enoyl carnitine [cytosol] -> trans-hexadec-2-enoyl carnitine [mitochondrion] | several | - | Slc25a20 | -
C161CPT22: C161 transport into the mitochondria | CoA + trans-hexadec-2-enoyl carnitine -> l-carnitine + trans-hexadec-2-enoyl-coa | mitochondrion | - | Cpt2 | -
HMR_2633: Carnitine O-Palmitoyltransferase | l-carnitine + 7z-hexadecenoyl coenzyme a <-> CoA + trans-hexadec-2-enoyl carnitine | cytosol | - | Cpt1a or Cpt1c or Cpt1b | -
C180CPT1: production of stearoylcarnitine | l-carnitine + stearoyl-coa (n-c18:0coa) <-> CoA + stearoylcarnitine | cytosol | - | Cpt1c or Cpt1b or Cpt1a | -
C180CRNt: C180 transport into the mitochondria | stearoylcarnitine [cytosol] -> stearoylcarnitine [mitochondrion] | several | - | Slc25a20 | -
C180CPT2: carnitine O-stearoyl transferase | CoA + stearoylcarnitine -> l-carnitine + stearoyl-coa (n-c18:0coa) | mitochondrion | - | Cpt2 | -
C181CPT1: transport of Octadecenoyl-CoA into mitochondrial matrix | l-carnitine + octadecenoyl-coa (n-c18:1coa) <-> CoA + octadecenoyl carnitine | cytosol | - | Cpt1c or Cpt1b or Cpt1a | -
C181CRNt: C181 transport into the mitochondria | octadecenoyl carnitine [cytosol] -> octadecenoyl carnitine [mitochondrion] | several | - | Slc25a20 | -
C181CPT2: transport of Octadecenoyl-CoA into mitochondrial matrix | CoA + octadecenoyl carnitine -> l-carnitine + octadecenoyl-coa (n-c18:1coa) | mitochondrion | - | Cpt2 | -
FAOXC181_9Zm: Beta oxidation fatty acid | h2o + CoA + NAD+ + FAD + octadecenoyl-coa (n-c18:1coa) -> acetyl-coa + H+ + NADH + FADH2 + 7z-hexadecenoyl coenzyme a | mitochondrion | - | (Acadl or Acadvl) and Hadha and Hadhb | -
FAOXC161_7Zm: Beta oxidation fatty acid | h2o + CoA + NAD+ + FAD + 7z-hexadecenoyl coenzyme a -> acetyl-coa + H+ + NADH + FADH2 + (5Z)-tetradecenoyl-CoA(4-) | mitochondrion | - | (Acadvl or Acadl) and Hadha and Hadhb | -
HMR_3234: acyl-CoA dehydrogenase (n-5,C14:1) | FAD + (5Z)-tetradecenoyl-CoA(4-) -> FADH2 + trans,cis-myristo-2,5-dienoyl coenzyme a | mitochondrion | - | Acadm or Acadl or Acadvl or Acad9 | -
HMR_3235: 3-hydroxyacyl-CoA dehydratase (n-5,C14:1) | h2o + trans,cis-myristo-2,5-dienoyl coenzyme a <-> (3S,5Z)-3-hydroxytetradec-5-enoyl-CoA(4-) | mitochondrion | - | Hadha | -
HMR_3236: 3-hydroxyacyl-CoA dehydrogenase (n-5,C14:1) | NAD+ + (3S,5Z)-3-hydroxytetradec-5-enoyl-CoA(4-) -> H+ + NADH + 3-oxomyrist-5-enoyl coenzyme a | mitochondrion | - | Hadha | -
HMR_3237: acetyl-CoA C-acyltransferase (n-5,C14:1) | CoA + 3-oxomyrist-5-enoyl coenzyme a -> acetyl-coa + 3Z-dodecenoyl-CoA | mitochondrion | - | Acaa2 or Hadhb | -
HMR_3230: acyl-CoA dehydrogenase (n-7,C16:1) | FAD + 7z-hexadecenoyl coenzyme a -> FADH2 + trans,cis-hexadeca-2,7-dienoyl coenzyme a | mitochondrion | - | Acadl or Acadvl or Acad9 | -
HMR_3231: 3-hydroxyacyl-CoA dehydratase (n-7,C16:1) | h2o + trans,cis-hexadeca-2,7-dienoyl coenzyme a <-> (s)-3-hydroxy-7-hexadecenoyl coenzyme a | mitochondrion | - | Hadha | -
HMR_3232: 3-hydroxyacyl-CoA dehydrogenase (n-7,C16:1) | NAD+ + (s)-3-hydroxy-7-hexadecenoyl coenzyme a -> H+ + NADH + (7Z)-3-oxohexadecenoyl-CoA(4-) | mitochondrion | - | Hadha | -
HMR_3233: acetyl-CoA C-acyltransferase (n-7,C16:1) | CoA + (7Z)-3-oxohexadecenoyl-CoA(4-) -> acetyl-coa + (5Z)-tetradecenoyl-CoA(4-) | mitochondrion | - | Acaa2 or Hadhb | -
r1472: Long-Chain-Acyl Coenzyme A Dehydrogenase | FAD + octadecenoyl-coa (n-c18:1coa) -> FADH2 + (2E,9Z)-octadecadienoyl-CoA(4-) | mitochondrion | - | Acadl or Acad9 | -
HMR_3245: Enoyl Coenzyme A Hydratase | h2o + (2E,9Z)-octadecadienoyl-CoA(4-) -> (s)-3-hydroxy-11-cis-octadecenoyl coenzyme a | mitochondrion | - | Hadha or Echs1 | -
HMR_3246: 3-Hydroxyacyl Coenzyme A Dehydrogenase | NAD+ + (s)-3-hydroxy-11-cis-octadecenoyl coenzyme a -> H+ + NADH + (11Z)-3-oxooctadecenoyl-CoA | mitochondrion | - | Hsd17b10 or Hadha or Hadh | -
HMR_3247: Acetyl Coenzyme A C-Acyltransferase | CoA + (11Z)-3-oxooctadecenoyl-CoA -> acetyl-coa + hexadec-2-enoyl-CoA | mitochondrion | - | Hadha or Hadhb or Acaa2 | -
r1474: 3-hydroxyacyl-CoA dehydratase (n-c18:1(n-7)) | h2o + (2E,9Z)-octadecadienoyl-CoA(4-) <-> (S)-3-hyroxy-(9Z)-octadecenoyl-CoA | mitochondrion | - | Hadha or Echs1 or Ehhadh | -
r1477: 3-hydroxyacyl-CoA dehydrogenase (n-c18:1(n-7)) | NAD+ + (S)-3-hyroxy-(9Z)-octadecenoyl-CoA -> H+ + NADH + 3-oxo-(9Z)-octadecenoyl-CoA | mitochondrion | - | Hadha or Ehhadh or Hadh or Hsd17b10 or Hadhb | -
HMR_3229: acetyl-CoA C-acyltransferase (n-9,C18:1) | CoA + 3-oxo-(9Z)-octadecenoyl-CoA -> acetyl-coa + 7z-hexadecenoyl coenzyme a | mitochondrion | - | Acaa2 or Hadhb | -
r1481: acetyl-CoA C-acyltransferase (n-c18:1(n-7)) | CoA + 3-oxo-(9Z)-octadecenoyl-CoA -> acetyl-coa + hexadec-2-enoyl-CoA | mitochondrion | - | Acaa2 or Hadhb or Scp2 | -
HMR_2657: Carnitine O-Palmitoyltransferase | l-carnitine + 13z-octadecenoyl coenzyme a <-> CoA + octadecenoyl carnitine | cytosol | - | Cpt1a or Cpt1c or Cpt1b | -
C204CPT1: carnitine C20:4 transferase | c20:4-coa + l-carnitine <-> CoA + c20:4 carnitine | cytosol | - | Cpt1c or Cpt1b or Cpt1a | -
C204CRNt: arachidonic acid transport into the mitochondria | c20:4 carnitine [cytosol] -> c20:4 carnitine [mitochondrion] | several | - | Slc25a20 | -
C204CPT2: arachidonic acid transport into the mitochondria | CoA + c20:4 carnitine -> c20:4-coa + l-carnitine | mitochondrion | - | Cpt2 | -
C226CPT1: carnitine C22:6 transferase | cervonyl coenzyme a + l-carnitine <-> CoA + cervonyl carnitine | cytosol | - | Cpt1c or Cpt1b or Cpt1a | -
C226CRNt: C226 transport into the mitochondria | cervonyl carnitine [cytosol] -> cervonyl carnitine [mitochondrion] | several | - | Slc25a20 | -
C226CPT2: C226 transport into the mitochondria | CoA + cervonyl carnitine -> l-carnitine + cervonyl coenzyme a | mitochondrion | - | Cpt2 | -
ACOAD226n3m: acyl-CoA dehydrogenase (n-3,C22:6) | FAD + cervonyl coenzyme a -> FADH2 + (2E,4Z,7Z,10Z,13Z,16Z,19Z)-docosaheptaenoyl-coenzyme A | mitochondrion | - | Acadvl | -
3HAD226n3m: 3-hydroxyacyl-CoA dehydratase (n-3,C22:6) | h2o + (2E,4Z,7Z,10Z,13Z,16Z,19Z)-docosaheptaenoyl-coenzyme A <-> 3(s)-hydroxy-docosa-7,10,13,16-all-cis-tetraenoyl-coa | mitochondrion | - | Hadha | -
3HDH226n3m: 3-hydroxyacyl-CoA dehydrogenase (n-3,C22:6) | NAD+ + 3(s)-hydroxy-docosa-7,10,13,16-all-cis-tetraenoyl-coa -> H+ + NADH + (7Z,10Z,13Z,16Z)-3-oxodocosatetraenoyl-CoA(4-) | mitochondrion | - | Hadha | -
ACACT226n3m: acetyl-CoA C-acyltransferase (n-3,C22:6) | CoA + (7Z,10Z,13Z,16Z)-3-oxodocosatetraenoyl-CoA(4-) -> acetyl-coa + timnodonyl coenzyme a | mitochondrion | - | Acaa2 or Hadhb | -
ACOATE226m: acyl-coenzyme A thioesterase (n-C22:6CoA) | h2o + cervonyl coenzyme a -> CoA + H+ + cervonic acid, c22:6 n-3 | mitochondrion | - | Acot7 or Acot11 or Acot13 or Acot12 or Them4 | -
FAOXC226: Beta Oxidation of Long Chain Fatty Acid | 10 h2o + 10 CoA + 10 NAD+ + 4 FAD + cervonyl coenzyme a -> 11 acetyl-coa + 10 H+ + 10 NADH + 4 FADH2 | mitochondrion | - | Acads or Acadm | -
FAOXC226C227m: Fatty Acid Beta Oxidation (C22:6->C22:7), Mitochondrial | FAD + cervonyl coenzyme a -> FADH2 + 2,4,7,10,13,16,19-docosaheptenoyl coenzyme a | mitochondrion | - | Acadvl | -
FAOXC227C226m: Fatty Acid Beta Oxidation (C22:7->C22:6), Mitochondrial | H+ + NADPH + 2,4,7,10,13,16,19-docosaheptenoyl coenzyme a -> NADP+ + 3,7,10,13,16,19-docosahexenoyl coenzyme a | mitochondrion | - | Decr1 | -
FAOXC226m: Isomerization (C22:6), Mitochondrial | 3,7,10,13,16,19-docosahexenoyl coenzyme a -> (2E,7Z,10Z,13Z,16Z,19Z)-docosahexaenoyl-coenzyme A | mitochondrion | - | Eci1 | -
FAOXC226C205m: Fatty Acid Beta Oxidation (C22:6->C20:5), Mitochondrial | h2o + CoA + NAD+ + (2E,7Z,10Z,13Z,16Z,19Z)-docosahexaenoyl-coenzyme A -> acetyl-coa + H+ + NADH + (5Z,8Z,11Z,14Z,17Z)-icosapentaenoyl-CoA(4-) | mitochondrion | - | Acadvl and Hadha and Hadhb | -
5EIPENCm: Hydrolysis of 5, 8, 11, 14, 17-Eicosapentenoylcoa to 5, 8, 11, 14, 17-Eicosapentenoic Acid | h2o + (5Z,8Z,11Z,14Z,17Z)-icosapentaenoyl-CoA(4-) -> CoA + H+ + 5,8,11,14,17-eicosapentenoic acid | mitochondrion | - | LOC100753522 or Acot7 or LOC100761464 or Acot13 | -
FAOXC205C185m: Fatty Acid Beta Oxidation (C20:5->C18:5), Mitochondrial | h2o + CoA + NAD+ + FAD + (5Z,8Z,11Z,14Z,17Z)-icosapentaenoyl-CoA(4-) -> acetyl-coa + H+ + NADH + FADH2 + (3z,6z,9z,12z,15z)-octadecapentaenoyl-coa (c18:5 fatty acyl-coa, derived from c20:5) | mitochondrion | - | Acadvl and Hadha and Hadhb | -
CLPNDCPT1: carnitine O-palmitoyltransferase | l-carnitine + clupanodonyl coa <-> CoA + clupanodonyl carnitine | cytosol | - | Cpt1c or Cpt1b or Cpt1a | -
CLPNDCRNt: transport into the mitochondria (carnitine) | clupanodonyl carnitine [cytosol] -> clupanodonyl carnitine [mitochondrion] | several | - | Slc25a20 | -
CLPNDCPT2: carnitine transferase | CoA + clupanodonyl carnitine -> l-carnitine + clupanodonyl coa | mitochondrion | - | Cpt2 | -
ACOAD2251n3m: acyl-CoA dehydrogenase (n-3,C22:5) | FAD + clupanodonyl coa -> FADH2 + 2-trans-7,10,13,16,19-all-cis-docosahexaenoyl-coa | mitochondrion | - | Acadvl | -
3HAD2251n3m: 3-hydroxyacyl-CoA dehydratase (n-3,C22:5) | h2o + 2-trans-7,10,13,16,19-all-cis-docosahexaenoyl-coa <-> 3(s)-hydroxy-docosa-7,10,13,16,19-all-cis-pentaenoyl-coa | mitochondrion | - | Hadha | -
3HDH2251n3m: 3-hydroxyacyl-CoA dehydrogenase (n-3,C22:5) | NAD+ + 3(s)-hydroxy-docosa-7,10,13,16,19-all-cis-pentaenoyl-coa -> H+ + NADH + 3-oxo-docosa-7,10,13,16,19-all-cis-pentaenoyl-coa | mitochondrion | - | Hadha | -
ACACT2251n3m: acetyl-CoA C-acyltransferase (n-3,C22:5) | CoA + 3-oxo-docosa-7,10,13,16,19-all-cis-pentaenoyl-coa -> acetyl-coa + timnodonyl coenzyme a | mitochondrion | - | Acaa2 or Hadhb | -
HMR_3429: Enoyl Coenzyme A Hydratase | 10 h2o + 10 CoA + 10 NAD+ + 5 FAD + clupanodonyl coa -> 11 acetyl-coa + 10 H+ + 10 NADH + 5 FADH2 | mitochondrion | - | Hsd17b10 or Acadvl or Acadl or Acadm or Echs1 or Hadhb or Acaa2 or Acad9 | -
DLNLCGCPT1: carnitine O-palmitoyltransferase | l-carnitine + dihomo-gamma-linolenyl coenzyme a <-> CoA + O-dihomo-gamma-linolenyl-L-carnitine | cytosol | - | Cpt1c or Cpt1b or Cpt1a | -
DLNLCGCRNt: transport into the mitochondria (carnitine) | O-dihomo-gamma-linolenyl-L-carnitine [cytosol] -> O-dihomo-gamma-linolenyl-L-carnitine [mitochondrion] | several | - | Slc25a20 | -
DLNLCGCPT2: carnitine fatty-acyl transferase (Dihomo-gamma-linolenyl carnitine) | CoA + O-dihomo-gamma-linolenyl-L-carnitine -> l-carnitine + dihomo-gamma-linolenyl coenzyme a | mitochondrion | - | Cpt2 | -
FAOXC2031836m: Beta oxidation of fatty acid | h2o + CoA + NAD+ + FAD + dihomo-gamma-linolenyl coenzyme a -> acetyl-coa + H+ + NADH + FADH2 + gamma-linolenoyl-coa | mitochondrion | - | (Acadvl or Acadl) and Hadha and Hadhb | -
HMR_3448: acyl-CoA dehydrogenase (n-6,C20:3) | FAD + dihomo-gamma-linolenyl coenzyme a -> FADH2 + (2E,8Z,11Z,14Z)-icosatetraenoyl-CoA(4-) | mitochondrion | - | Acadl or Acadvl or Acad9 | -
DMNONCOACRNCPT1: carnitine O-palmitoyltransferase | l-carnitine + 4,8 dimethylnonanoyl-coa <-> CoA + 4,8 dimethylnonanoyl carnitine | cytosol | - | Cpt1c or Cpt1b or Cpt1a | -
EICOSTETCPT1: carnitine O-palmitoyltransferase | l-carnitine + eicosatetranoyl coenzyme a <-> CoA + eicosatetranoyl carnitine | cytosol | - | Cpt1c or Cpt1b or Cpt1a | -
EICOSTETCRNt: transport into the mitochondria (carnitine) | eicosatetranoyl carnitine [cytosol] -> eicosatetranoyl carnitine [mitochondrion] | several | - | Slc25a20 | -
EICOSTETCPT2: carnitine fatty-acyl transferase (eicosatetranoyl carnitine) | CoA + eicosatetranoyl carnitine -> l-carnitine + eicosatetranoyl coenzyme a | mitochondrion | - | Cpt2 | -
ACOAD204n3m: acyl-CoA dehydrogenase (n-3,C20:4) | FAD + eicosatetranoyl coenzyme a -> FADH2 + eicosa-2e,8z,11z,14z,17z-pentaenoyl-coa | mitochondrion | - | Acadvl | -
3HAD204n3m: 3-hydroxyacyl-CoA dehydratase (n-3,C20:4) | h2o + eicosa-2e,8z,11z,14z,17z-pentaenoyl-coa <-> 3(s)-hydroxy-all-cis-8,11,14,17-eicosatetraenoyl-coa | mitochondrion | - | Hadha | -
3HDH204n3m: 3-hydroxyacyl-CoA dehydrogenase (n-3,C20:4) | NAD+ + 3(s)-hydroxy-all-cis-8,11,14,17-eicosatetraenoyl-coa -> H+ + NADH + 3-oxo-eicosa-8,11,14,17-all-cis-tetraenoyl-coa | mitochondrion | - | Hadha | -
ACACT204n3m: acetyl-CoA C-acyltransferase (n-3,C20:4) | CoA + 3-oxo-eicosa-8,11,14,17-all-cis-tetraenoyl-coa -> acetyl-coa + stearidonyl coenzyme a | mitochondrion | - | Acaa2 or Hadhb | -
FAOXC204184m: Beta Oxidation Fatty Acid | h2o + CoA + NAD+ + FAD + eicosatetranoyl coenzyme a -> acetyl-coa + H+ + NADH + FADH2 + stearidonyl coenzyme a | mitochondrion | - | (Acadvl or Acadl) and Hadha and Hadhb | -
HMR_3427: Enoyl Coenzyme A Hydratase | 9 h2o + 9 CoA + 9 NAD+ + 5 FAD + eicosatetranoyl coenzyme a -> 10 acetyl-coa + 9 H+ + 9 NADH + 5 FADH2 | mitochondrion | - | Hsd17b10 or Acadvl or Acadl or Acadm or Echs1 or Hadhb or Acaa2 or Acad9 | -
FAOXC4C4DCc: Succ->C4Dcc | l-carnitine + succinyl coenzyme a <-> CoA + succinyl carnitine | cytosol | - | Cpt1a or Cpt1b or Cpt1c | -
HMR_2605: Carnitine O-Palmitoyltransferase | CoA + tridecanoylcarnitine <-> l-carnitine + tridecanoyl coenzyme a | cytosol | - | Cpt1a or Cpt1c or Cpt1b | -
HMR_2611: Carnitine O-Palmitoyltransferase | 2 H+ + l-carnitine + 9e-tetradecenoyl coenzyme a <-> CoA + tetradecanoylcarnitine | cytosol | - | Cpt1a or Cpt1c or Cpt1b | -
TTDCPT1: Production of Myristoylcarnitine | l-carnitine + tetradecanoyl-coa (n-c14:0coa) <-> CoA + tetradecanoylcarnitine | cytosol | - | Cpt1b or Cpt1a or Cpt1c or Cpt2 | -
TTDCRNt: transport into the mitochondria (carnitine) | tetradecanoylcarnitine [cytosol] -> tetradecanoylcarnitine [mitochondrion] | several | - | Slc25a20 | -
HMR_2614: Carnitine O-Palmitoyltransferase | l-carnitine + cis-7-tetradecenoyl-CoA <-> CoA + tetradecenoylcarnitine(7) | cytosol | - | Cpt1a or Cpt1c or Cpt1b | -
HMR_2620: Carnitine O-Palmitoyltransferase | l-carnitine + (5Z)-tetradecenoyl-CoA(4-) <-> CoA + tetradecenoylcarnitine(9) | cytosol | - | Cpt1a or Cpt1c or Cpt1b | -
HMR_2660: Carnitine O-Palmitoyltransferase | CoA + Vaccenyl carnitine <-> l-carnitine + cis-vaccenoyl CoA | cytosol | - | Cpt1a or Cpt1c or Cpt1b | -
HMR_2669: Carnitine O-Palmitoyltransferase | l-carnitine + (7Z)-octadecenoyl-CoA <-> CoA + octadecenoylcarnitine(11) | cytosol | - | Cpt1a or Cpt1c or Cpt1b | -
HMR_2675: Carnitine O-Palmitoyltransferase | CoA + nonadecanoylcarnitine <-> l-carnitine + nonadecanoyl coenzyme a | cytosol | - | Cpt1a or Cpt1c or Cpt1b | -
HMR_2681: Carnitine O-Palmitoyltransferase | l-carnitine + 13z-eicosenoyl coenzyme a <-> CoA + eicosenoylcarnitine(7) | cytosol | - | Cpt1a or Cpt1c or Cpt1b | -
HMR_2684: Carnitine O-Palmitoyltransferase | l-carnitine + 11-cis-eicosenoyl-coa <-> CoA + eicosenoylcarnitine(9) | cytosol | - | Cpt1a or Cpt1c or Cpt1b | -
HMR_2687: Carnitine O-Palmitoyltransferase | l-carnitine + 9z-eicosenoyl coenzyme a <-> CoA + eicosenoylcarnitine(11) | cytosol | - | Cpt1a or Cpt1c or Cpt1b | -
HMR_2690: Carnitine O-Palmitoyltransferase | l-carnitine + 8z,11z-eicosadienoyl coenzyme a <-> CoA + 8z,11z-eicosadienoylcarnitine | cytosol | - | Cpt1a or Cpt1c or Cpt1b | -
HMR_2693: Carnitine O-Palmitoyltransferase | l-carnitine + 5z,8z,11z-eicosatrienoyl coenzyme a <-> CoA + 5z,8z,11z-eicosatrienoylcarnitine | cytosol | - | Cpt1a or Cpt1c or Cpt1b | -
HMR_2702: Carnitine O-Palmitoyltransferase | CoA + docosanoylcarnitine <-> l-carnitine + docosanoyl coenzyme a | cytosol | - | Cpt1a or Cpt1c or Cpt1b | -
HMR_2705: Carnitine O-Palmitoyltransferase | l-carnitine + Docosenoyl-CoA <-> CoA + docosenoylcarnitine | cytosol | - | Cpt1a or Cpt1c or Cpt1b | -
HMR_2708: Carnitine O-Palmitoyltransferase | l-carnitine + 11z-docosenoyl coenzyme a <-> CoA + docosenoylcarnitine(11) | cytosol | - | Cpt1a or Cpt1c or Cpt1b | -
HMR_2711: Carnitine O-Palmitoyltransferase | CoA + octadecatrienoylcarnitine <-> l-carnitine + (9Z,12Z,15Z-Octadecatrienoyl) coenzyme A | cytosol | - | Cpt1a or Cpt1c or Cpt1b | -
HMR_2733: Carnitine O-Palmitoyltransferase | l-carnitine + 11z,14z,17z-eicosatrienoyl coenzyme a <-> CoA + 11z,14z,17z-eicosatrienoylcarnitine | cytosol | - | Cpt1a or Cpt1c or Cpt1b | -
HMR_2736: Carnitine O-Palmitoyltransferase | l-carnitine + 13z,16z,19z-docosatrienoyl coenzyme a <-> CoA + 13z,16z,19z-docosatrienoylcarnitine | cytosol | - | Cpt1a or Cpt1c or Cpt1b | -
HMR_2739: Carnitine O-Palmitoyltransferase | l-carnitine + all-cis-10,13,16,19-docosatetraenoyl-coa <-> CoA + 10z,13z,16z,19z-docosatetraenoylcarnitine | cytosol | - | Cpt1a or Cpt1c or Cpt1b | -
HMR_2774: Carnitine O-Palmitoyltransferase | l-carnitine + cis,cis,cis-10,13,16-docosatrienoyl-coa <-> CoA + 10z,13z,16z-docosatrienoylcarnitine | cytosol | - | Cpt1a or Cpt1c or Cpt1b | -
HPDCACRNCPT1: carnitine fatty-acyl transferase | l-carnitine + heptadecanoyl coa <-> CoA + heptadecanoyl carnitine | cytosol | - | Cpt1c or Cpt1b or Cpt1a | -
HPDCACRNt: heptadecanoate transport into the mitochondria | heptadecanoyl carnitine [cytosol] -> heptadecanoyl carnitine [mitochondrion] | several | - | Slc25a20 | -
HPDCACRNCPT2: heptadecanoate transport into the mitochondria | CoA + heptadecanoyl carnitine -> l-carnitine + heptadecanoyl coa | mitochondrion | - | Cpt2 | -
ACOAD170m: acyl-CoA dehydrogenase (n-C17:0) | FAD + heptadecanoyl coa -> FADH2 + (2e)-heptadecenoyl-coa | mitochondrion | - | Acadm or Acadl or Acadvl or Acad9 | -
3HAD170m: 3-hydroxyacyl-CoA dehydratase (n-C17:0) | h2o + (2e)-heptadecenoyl-coa -> 3-hydroxyheptadecanoyl-coa | mitochondrion | - | Hadha or Echs1 | -
3HDH170m: 3-hydroxyacyl-CoA dehydrogenase (n-C17:0) | NAD+ + 3-hydroxyheptadecanoyl-coa -> H+ + NADH + 3-oxoheptadecanoyl-coa | mitochondrion | - | Hsd17b10 or Hadha or Hadh | -
ACACT170m: acetyl-CoA C-acyltransferase (n-C17:0) | CoA + 3-oxoheptadecanoyl-coa -> acetyl-coa + pentadecanoyl coenzyme a | mitochondrion | - | Acaa2 or Hadhb | -
HMR_3182: acyl-CoA dehydrogenase (n-C15:0) | FAD + pentadecanoyl coenzyme a -> FADH2 + (2e)-pentadecenoyl coenzyme a | mitochondrion | - | Acadm or Acadl or Acadvl or Acad9 | -
HMR_3183: 3-hydroxyacyl-CoA dehydratase (n-C15:0) | h2o + (2e)-pentadecenoyl coenzyme a -> 3-hydroxypentadecanoyl coenzyme a | mitochondrion | - | Hadha | -
HMR_3184: 3-hydroxyacyl-CoA dehydrogenase (n-C15:0) | NAD+ + 3-hydroxypentadecanoyl coenzyme a -> H+ + NADH + 3-oxoisopentadecanoyl-CoA(4-) | mitochondrion | - | Hadha or Hadh | -
ACACT150m: acetyl-CoA C-acyltransferase (n-C15:0) | CoA + 3-oxoisopentadecanoyl-CoA(4-) -> acetyl-coa + tridecanoyl coenzyme a | mitochondrion | - | Hadha or Hadhb or Acaa2 | -
ACOAD130m: acyl-CoA dehydrogenase (n-C13:0) | FAD + tridecanoyl coenzyme a -> FADH2 + (2e)-tridecenoyl-coa | mitochondrion | - | Acadm or Acadl or Acadvl or Acad9 | -
3HAD130m: 3-hydroxyacyl-CoA dehydratase (n-C13:0) | h2o + (2e)-tridecenoyl-coa -> 3-hydroxytridecanoyl-coa | mitochondrion | - | Hadha or Echs1 | -
3HDH130m: 3-hydroxyacyl-CoA dehydrogenase (n-C13:0) | NAD+ + 3-hydroxytridecanoyl-coa -> H+ + NADH + 3-oxotridecanoyl-coa | mitochondrion | - | Hsd17b10 or Hadha or Hadh | -
ACACT130m: acetyl-CoA C-acyltransferase (n-C13:0) | CoA + 3-oxotridecanoyl-coa -> acetyl-coa + undecanoyl coenzyme a | mitochondrion | - | Hadha or Hadhb or Acaa2 | -
HMR_3190: acyl-CoA dehydrogenase (n-C11:0) | FAD + undecanoyl coenzyme a -> FADH2 + (2e)-undecenoyl-coa | mitochondrion | - | Acadm or Acadl or Acadvl or Acad9 | -
3HAD110m: 3-hydroxyacyl-CoA dehydratase (n-C11:0) | h2o + (2e)-undecenoyl-coa -> 3-hydroxyundecanoyl-coa | mitochondrion | - | Hadha or Echs1 | -
3HDH110m: 3-hydroxyacyl-CoA dehydrogenase (n-C11:0) | NAD+ + 3-hydroxyundecanoyl-coa -> H+ + NADH + 3-oxoundecanoyl-coa | mitochondrion | - | Hsd17b10 or Hadha or Hadh | -
ACACT110m: acetyl-CoA C-acyltransferase (n-C11:0) | CoA + 3-oxoundecanoyl-coa -> acetyl-coa + nonanoyl coenzyme a | mitochondrion | - | Acaa2 or Hadhb | -
HMR_3194: acyl-CoA dehydrogenase (n-C9:0) | FAD + nonanoyl coenzyme a -> FADH2 + (2e)-nonenoyl-coa | mitochondrion | - | Acadm or Acadl or Acadvl or Acad9 | -
3HAD90m: 3-hydroxyacyl-CoA dehydratase (n-C9:0) | h2o + (2e)-nonenoyl-coa -> (3R)-hydroxynonanoyl-CoA | mitochondrion | - | Hadha | -
3HDH90m: 3-hydroxyacyl-CoA dehydrogenase (n-C9:0) | NAD+ + (3R)-hydroxynonanoyl-CoA -> H+ + NADH + 3-oxononanoyl-coa | mitochondrion | - | Hadha or Hadh | -
ACACT90m: acetyl-CoA C-acyltransferase (n-C9:0) | CoA + 3-oxononanoyl-coa -> acetyl-coa + heptanoyl coenzyme a | mitochondrion | - | Acaa2 or Hadhb | -
ACOAD70m: acyl-CoA dehydrogenase (n-C7:0) | FAD + heptanoyl coenzyme a -> FADH2 + (2e)-heptenoyl-coa | mitochondrion | - | Acadm or Acadl or Acadvl or Acad9 | -
3HAD70m: 3-hydroxyacyl-CoA dehydratase (n-C7:0) | h2o + (2e)-heptenoyl-coa -> 3-hydroxyheptanoyl-coa | mitochondrion | - | Hadha | -
3HDH70m: 3-hydroxyacyl-CoA dehydrogenase (n-C7:0) | NAD+ + 3-hydroxyheptanoyl-coa -> H+ + NADH + 3-oxoheptanoyl-coa | mitochondrion | - | Hadha or Hadh | -
ACACT70m: acetyl-CoA C-acyltransferase (n-C7:0) | CoA + 3-oxoheptanoyl-coa -> acetyl-coa + pentanoyl coenzyme a | mitochondrion | - | Acaa2 or Hadhb | -
ACOAD50m: acyl-CoA dehydrogenase (n-C5:0) | FAD + pentanoyl coenzyme a -> FADH2 + (2e)-pentenoyl-coa | mitochondrion | - | Acadm or Acadl or Acadvl or Acad9 | -
3HAD50m: 3-hydroxyacyl-CoA dehydratase (n-C5:0) | h2o + (2e)-pentenoyl-coa -> (S)-3-hydroxypentanoyl-CoA | mitochondrion | - | Hadha | -
3HDH50m: 3-hydroxyacyl-CoA dehydrogenase (n-C5:0) | NAD+ + (S)-3-hydroxypentanoyl-CoA -> H+ + NADH + 3-oxopentanoyl-coa | mitochondrion | - | Hadha or Hadh | -
ACACT50m: acetyl-CoA C-acyltransferase (n-C5:0) | CoA + 3-oxopentanoyl-coa -> acetyl-coa + propanoyl-coa | mitochondrion | - | Acaa2 or Hadhb | -
RE3190M: Acetyl Coenzyme A C-Acyltransferase | CoA + 3-oxo-(2s)-methylisocapryloyl coenzyme a <-> propanoyl-coa + 4-methyl-pentanoyl coenzyme a | mitochondrion | - | Scp2 | -
RE3186M | FAD + 4-methyl-pentanoyl coenzyme a <-> FADH2 + 4-methyl-trans-2-pentenoyl coenzyme a | mitochondrion | - | Acadm or Acadl or Acadsb or Acad11 | -
3HADMPm: 3-hydroxyacyl-CoA dehydratase (methyl-pentanoyl-CoA) | h2o + 4-methyl-trans-2-pentenoyl coenzyme a <-> 3(s)-hydroxy-4-methyl-pentanoyl-coa | mitochondrion | - | Hadha | -
3HDHMPm: 3-hydroxyacyl-CoA dehydrogenase (methyl-pentanoyl-CoA) | NAD+ + 3(s)-hydroxy-4-methyl-pentanoyl-coa -> H+ + NADH + 3-oxo-4-methyl-pentanoyl-coa | mitochondrion | - | Hadha | -
ACACTMPm: acetyl-CoA C-acyltransferase (methyl-pentanoyl-CoA) | CoA + 3-oxo-4-methyl-pentanoyl-coa -> acetyl-coa + isobutyryl-coa | mitochondrion | - | Acaa2 or Hadhb | -
RE3194M: Enoyl Coenzyme A Hydratase | h2o + 4-methyl-trans-2-pentenoyl coenzyme a <-> 3(s)-hydroxy-4-methyl-pentanoyl coenzyme a | mitochondrion | - | Echs1 or Hadha or Ehhadh | -
RE3179M: 3-Hydroxyacyl Coenzyme A Dehydrogenase | NAD+ + 3(s)-hydroxy-4-methyl-pentanoyl coenzyme a <-> H+ + NADH + 3-oxo-4-methyl-pentanoyl coenzyme a | mitochondrion | - | Hadha or Ehhadh or Hadh or Hsd17b10 or Hadhb | -
FAOXC170150m: Beta oxidation of long chain fatty acid (odd chain) | h2o + CoA + NAD+ + FAD + heptadecanoyl coa -> acetyl-coa + H+ + NADH + FADH2 + pentadecanoyl coenzyme a | mitochondrion | - | (Acadl or Acadvl or Acad9) and Hadha and Hadhb | -
HPDECECOAm: Dehydrogenation of Heptadecanoyl Coa | FAD + heptadecanoyl coa -> FADH2 + trans-2-heptadecenoyl-CoA(4-) | mitochondrion | - | Acadl | -
HPDECEm: Hydrolysis of Heptadecenoyl Coa | h2o + trans-2-heptadecenoyl-CoA(4-) -> CoA + H+ + trans-delta-2-heptadecanoic acid | mitochondrion | - | LOC100753522 or Acot7 or LOC100761464 or Acot13 | -
LGNCCPT1: carnitine O-palmitoyltransferase | l-carnitine + Lignoceroyl coenzyme A <-> CoA + Tetracosanoyl-carnitine | cytosol | - | Cpt1c or Cpt1b or Cpt1a | -
LGNCCRNt: transport into the mitochondria (carnitine) | Tetracosanoyl-carnitine [cytosol] -> Tetracosanoyl-carnitine [mitochondrion] | several | - | Slc25a20 | -
LGNCCPT2: transport into the mitochondria (carnitine) | CoA + Tetracosanoyl-carnitine -> l-carnitine + Lignoceroyl coenzyme A | mitochondrion | - | Cpt2 | -
RE0579M: RE0579 | h2o + Lignoceroyl coenzyme A <-> CoA + H+ + lignocerate; tetracosanoic acid | mitochondrion | - | LOC100772859 or Acot7 | -
LNELDCCPT1: carnitine O-palmitoyltransferase | l-carnitine + 6Z,9Z-octadecadienoyl-CoA <-> CoA + linoelaidyl carnitine | cytosol | - | Cpt1b or Cpt1a or Cpt1c | -
LNELDCCRNt: transport into the mitochondria (carnitine) | linoelaidyl carnitine [cytosol] -> linoelaidyl carnitine [mitochondrion] | several | - | Slc25a20 | -
LNELDCCPT2: carnitine transferase | CoA + linoelaidyl carnitine -> l-carnitine + 6Z,9Z-octadecadienoyl-CoA | mitochondrion | - | Cpt2 | -
ACOAD182n6Em: acyl-CoA dehydrogenase (n-6,C18:2) | FAD + 6Z,9Z-octadecadienoyl-CoA -> FADH2 + trans,trans,trans-2,9,12-octadecatrienoyl-coa | mitochondrion | - | Acadm or Acadl or Acadvl or Acad9 | -
3HAD182n6Em: 3-hydroxyacyl-CoA dehydratase (n-6,C18:2) | h2o + trans,trans,trans-2,9,12-octadecatrienoyl-coa -> (3S)-3-Hydroxylinoleoyl-CoA | mitochondrion | - | Hadha | -
3HDH182n6Em: 3-hydroxyacyl-CoA dehydrogenase (n-6,C18:2) | NAD+ + (3S)-3-Hydroxylinoleoyl-CoA -> H+ + NADH + 3-oxo-(9E,12E)-octadecadienoyl-CoA | mitochondrion | - | Hsd17b10 or Hadha or Hadh | -
ACACT182n6Em: acetyl-CoA C-acyltransferase (n-6,C18:2) | CoA + 3-oxo-(9E,12E)-octadecadienoyl-CoA -> acetyl-coa + trans7,10-hexadecadienoyl coenzyme a | mitochondrion | - | Acaa2 or Hadhb | -
ACOAD162n6em: acyl-CoA dehydrogenase (n-6,C16:2) | FAD + trans7,10-hexadecadienoyl coenzyme a -> FADH2 + trans,trans,trans-2,7,10-hexadecatrienoyl-coa | mitochondrion | - | Acadm or Acadl or Acadvl or Acad9 | -
3HAD162n6em: 3-hydroxyacyl-CoA dehydratase (n-6,C16:2) | h2o + trans,trans,trans-2,7,10-hexadecatrienoyl-coa -> (S)-3-Hydroxy-7Z,10Z-Hexadecadienoyl-CoA | mitochondrion | - | Hadha | -
3HDH162n6em: 3-hydroxyacyl-CoA dehydrogenase (n-6,C16:2) | NAD+ + (S)-3-Hydroxy-7Z,10Z-Hexadecadienoyl-CoA -> H+ + NADH + 3-Oxo-7Z,10Z-Hexadecadienoyl-CoA | mitochondrion | - | Hsd17b10 or Hadha or Hadh | -
ACACT162n6em: acetyl-CoA C-acyltransferase (n-6,C16:2) | CoA + 3-Oxo-7Z,10Z-Hexadecadienoyl-CoA -> acetyl-coa + trans5,8tetradecadienoyl coenzyme a | mitochondrion | - | Acaa2 or Hadhb | -
ACOAD142n6em: acyl-CoA dehydrogenase (n-6,C14:2) | FAD + trans5,8tetradecadienoyl coenzyme a -> FADH2 + trans,trans,trans-2,5,8-tetradecatrienoyl-coa | mitochondrion | - | Acadm or Acadl or Acadvl or Acad9 | -
3HAD142n6em: 3-hydroxyacyl-CoA dehydratase (n-6,C14:2) | h2o + trans,trans,trans-2,5,8-tetradecatrienoyl-coa -> (S)-3-hydroxy-(5E,8E)-tetradecadienoyl-CoA | mitochondrion | - | Hadha | -
3HDH142n6em: 3-hydroxyacyl-CoA dehydrogenase (n-6,C14:2) | NAD+ + (S)-3-hydroxy-(5E,8E)-tetradecadienoyl-CoA -> H+ + NADH + (S)-3-hydroxy-(5E,8E)-tetradecadienoyl-CoA | mitochondrion | - | Hsd17b10 or Hadha or Hadh | -
ACACT142n6em: acetyl-CoA C-acyltransferase (n-6,C14:2) | CoA + (S)-3-hydroxy-(5E,8E)-tetradecadienoyl-CoA -> acetyl-coa + trans 3,6 dodecadienoyl coenzyme a | mitochondrion | - | Acaa2 or Hadhb | -